Gut microbiome atlas model msp_0713: Amino sugar and nucleotide sugar metabolism
Organism: [Clostridium] citroniae (metagenomic species pangenome msp_0713)
21 reactions.
The model file names no subsystems; reactions are grouped by the subsystem or pathway that their identifiers have in BiGG, VMH, KEGG or MetaCyc, so a group may be only a fragment of its pathway.

reaction | equation | compartment | EC | gene rule | PMID
rxn00016: Hexosaminidase | H2O + Chitobiose -> 2 N-Acetyl-D-glucosamine | cytosol | 3.2.1.52 | - | -
rxn00892: ATP:N-acetyl-D-glucosamine 6-phosphotransferase | ATP + N-Acetyl-D-glucosamine -> ADP + N-Acetyl-D-glucosamine 6-phosphate | cytosol | 2.7.1.59 | - | -
rxn01484: N-Acetyl-D-glucosamine-6-phosphate amidohydrolase | H2O + N-Acetyl-D-glucosamine 6-phosphate -> Acetate + D-Glucosamine phosphate | cytosol | 3.5.1.25 | - | -
rxn00552: D-Glucosamine-6-phosphate ketol-isomerase(deaminating) | H2O + D-Glucosamine phosphate <-> NH3 + D-fructose-6-phosphate | cytosol | 3.5.99.6 | - | -
rxn01485: D-Glucosamine 1-phosphate 1,6-phosphomutase | D-Glucosamine1-phosphate <-> D-Glucosamine phosphate | cytosol | 5.4.2.10, 5.4.2.2 | - | -
rxn01506: N-Acetyl-D-glucosamine 6-phosphate 2-epimerase | N-Acetyl-D-glucosamine 6-phosphate <-> N-Acetylmannosamine 6-phosphate | cytosol | 5.1.3.9 | - | -
rxn00897: N-Acyl-D-glucosamine 2-epimerase | N-Acetyl-D-glucosamine <-> N-Acetyl-D-mannosamine | cytosol | 5.1.3.8 | - | -
rxn01322: N-Acetylneuraminate pyruvate-lyase | Neu5Ac <-> Pyruvate + N-Acetyl-D-mannosamine | cytosol | 4.1.3.3 | - | -
rxn06883: Protein-N(pai)-phosphohistidine:sugar N(pai)-phosphotransferase | H+ + N-Acetyl-D-glucosamine + Protein N-pros-phosphohistidine -> N-Acetyl-D-glucosamine 6-phosphate + Protein histidine | cytosol | 2.7.1.69 | - | -
rxn00827: CTP:N-acylneuraminate cytidylyltransferase | CTP + Neu5Ac -> PPi + CMP-N-acetylneuraminate | cytosol | 2.7.7.43 | - | -
rxn01439: ATP:D-glucosamine phosphotransferase | ATP + GLUM -> ADP + D-Glucosamine phosphate | cytosol | 2.7.1.1, 2.7.1.8 | - | -
rxn01750: CDPglucose 4,6-hydro-lyase | CDP-glucose -> H2O + CDP-4-dehydro-6-deoxy-D-glucose | cytosol | 4.2.1.45 | - | -
rxn02432: CDP-4-dehydro-3,6-dideoxy-D-glucose:NAD+ 3-oxydoreductase | NADH + H+ + CDP-4-dehydro-6-deoxy-D-glucose -> H2O + NAD + CDP-4-dehydro-3,6-dideoxy-D-glucose | cytosol | 1.17.1.1 | - | -
rxn02433: CDP-4-dehydro-3,6-dideoxy-D-glucose:NADP+ 3-oxydoreductase | NADPH + H+ + CDP-4-dehydro-6-deoxy-D-glucose -> H2O + NADP + CDP-4-dehydro-3,6-dideoxy-D-glucose | cytosol | 1.17.1.1 | - | -
rxn02943: CTP:N-acylneuraminate cytidylyltransferase | CTP + NeuNGc -> PPi + CMP-NeuNGc | cytosol | 2.7.7.43 | - | -
rxn03638: Acetyl-CoA:D-glucosamine-1-phosphate N-acetyltransferase | Acetyl-CoA + D-Glucosamine1-phosphate -> CoA + H+ + N-Acetyl-D-glucosamine1-phosphate | cytosol | 2.3.1.157, 2.3.1.4 | - | -
rxn00293: UTP:N-acetyl-alpha-D-glucosamine-1-phosphate uridylyltransferase | UTP + N-Acetyl-D-glucosamine1-phosphate <-> PPi + UDP-N-acetylglucosamine | cytosol | 2.7.7.23 | - | -
rxn00461: Phosphoenolpyruvate:UDP-N-acetyl-D-glucosamine | UDP-N-acetylglucosamine + Phosphoenolpyruvate <-> Phosphate + H+ + UDP-N-acetylglucosamine enolpyruvate | cytosol | 2.5.1.7 | - | -
rxn02285: UDP-N-acetylmuramate:NADP+ oxidoreductase | NADPH + H+ + UDP-N-acetylglucosamine enolpyruvate -> NADP + UDP-MurNAc | cytosol | 1.1.1.158 | - | -
rxn07474 | 2-Oxoglutarate + UDP-L-Ara4N -> L-Glutamate + UDP-L-Ara4O | cytosol | 2.6.1.- | - | -
rxn08044: N-acetylmuramate 6-phosphate hydrolase | H2O + MurNAc 6-phosphate -> D-Lactate + N-Acetyl-D-glucosamine 6-phosphate | cytosol | 4.2.1.126 | - | -